One subsystem of KBase model GCF_000484505.1, a genome-scale metabolic model of Clostridium autoethanogenum DSM 10061: 16 reactions and 13 genes.
The model file names no subsystems; reactions are grouped by the subsystem or pathway that their identifiers have in BiGG, VMH, KEGG or MetaCyc, so a group may be only a fragment of its pathway.

- Butyryl-ACP + Malonyl-acyl-carrierprotein- -> CO2 + 3-Oxohexanoyl-[acp] + ACP in the cytosol. butyryl-[acyl-carrier protein]:malonyl-[acyl-carrier-protein] C-acyltransferase (decarboxylating) (EC 2.3.1.179, 2.3.1.180, 2.3.1.41), encoded by CAETHG_RS09985 and CAETHG_RS10005.
- NADP + D-3-Hydroxyhexanoyl-[acp] <-> NADPH + 3-Oxohexanoyl-[acp] in the cytosol. (3R)-3-Hydroxyhexanoyl-[acyl-carrier-protein]:NADP+ oxidoreductase (EC 1.1.1.100, 2.3.1.85, 2.3.1.86), encoded by CAETHG_RS00375 and CAETHG_RS03500 and CAETHG_RS09990 and CAETHG_RS06705 and CAETHG_RS04680 and CAETHG_RS00860 and CAETHG_RS08435 and CAETHG_RS04365.
- Malonyl-acyl-carrierprotein- + Acetyl-ACP <-> CO2 + Acetoacetyl-ACP + ACP in the cytosol. Acyl-[acyl-carrier-protein]:malonyl-[acyl-carrier-protein] C-acyltransferase (decarboxylating) (EC 2.3.1.179, 2.3.1.180, 2.3.1.41), encoded by CAETHG_RS10005 and CAETHG_RS09985.
- NADP + (R)-3-Hydroxybutanoyl-[acyl-carrier protein] <-> NADPH + Acetoacetyl-ACP in the cytosol. (3R)-3-Hydroxybutanoyl-[acyl-carrier protein]:NADP+ oxidoreductase (EC 1.1.1.100, 2.3.1.85, 2.3.1.86), encoded by CAETHG_RS03500 and CAETHG_RS00375 and CAETHG_RS09990 and CAETHG_RS06705 and CAETHG_RS04680 and CAETHG_RS00860 and CAETHG_RS08435 and CAETHG_RS04365.
- Acetyl-CoA + ACP <-> CoA + Acetyl-ACP in the cytosol. acetyl-CoA:[acyl-carrier-protein] S-acetyltransferase (EC 2.3.1.179, 2.3.1.180, 2.3.1.38), encoded by CAETHG_RS10005 and CAETHG_RS09985.
- ATP + H2CO3 + Holo-[carboxylase] <-> ADP + Phosphate + H+ + Carboxybiotin-carboxyl-carrier protein in the cytosol. biotin-carboxyl-carrier-protein:carbon-dioxide ligase (ADP-forming) (EC 6.3.4.14), encoded by CAETHG_RS09970 and CAETHG_RS03540 and CAETHG_RS09980.
- H+ + Hexanoyl-ACP + Malonyl-acyl-carrierprotein- -> CO2 + 3-oxooctanoyl-acp + ACP in the cytosol. hexanoyl-[acyl-carrier protein]:malonyl-[acyl-carrier-protein] C-acyltransferase (decarboxylating) (EC 2.3.1.179, 2.3.1.180, 2.3.1.41), encoded by CAETHG_RS09985 and CAETHG_RS10005.
- NADP + (R)-3-Hydroxyoctanoyl-[acyl-carrier protein] <-> NADPH + H+ + 3-oxooctanoyl-acp in the cytosol. (3R)-3-Hydroxyoctanoyl-[acyl-carrier-protein]:NADP+ oxidoreductase (EC 1.1.1.100, 2.3.1.85, 2.3.1.86), encoded by CAETHG_RS09990 and CAETHG_RS03500 and CAETHG_RS00375 and CAETHG_RS06705 and CAETHG_RS04680 and CAETHG_RS00860 and CAETHG_RS08435 and CAETHG_RS04365.
- Decanoyl-ACP + Malonyl-acyl-carrierprotein- -> CO2 + 3-oxododecanoyl-acp + ACP in the cytosol. Decanoyl-[acyl-carrier protein]:malonyl-[acyl-carrier-protein] C-acyltransferase (decarboxylating) (EC 2.3.1.179, 2.3.1.180, 2.3.1.41), encoded by CAETHG_RS09985 and CAETHG_RS10005.
- NADP + D-3-Hydroxydodecanoyl-[acp] <-> NADPH + 3-oxododecanoyl-acp in the cytosol. (3R)-3-Hydroxydodecanoyl-[acyl-carrier-protein]:NADP+ oxidoreductase (EC 1.1.1.100, 2.3.1.85, 2.3.1.86), encoded by CAETHG_RS00375 and CAETHG_RS09990 and CAETHG_RS03500 and CAETHG_RS06705 and CAETHG_RS04680 and CAETHG_RS00860 and CAETHG_RS08435 and CAETHG_RS04365.
- Dodecanoyl-ACP + Malonyl-acyl-carrierprotein- -> CO2 + 3-oxotetradecanoyl-acp + ACP in the cytosol. dodecanoyl-[acyl-carrier-protein]:malonyl-[acyl-carrier-protein] C-acyltransferase (decarboxylating) (EC 2.3.1.179, 2.3.1.180, 2.3.1.41), encoded by CAETHG_RS10005 and CAETHG_RS09985.
- NADP + HMA <-> NADPH + 3-oxotetradecanoyl-acp in the cytosol. (3R)-3-Hydroxytetradecanoyl-[acyl-carrier-protein]:NADP+ oxidoreductase (EC 1.1.1.100, 2.3.1.85, 2.3.1.86), encoded by CAETHG_RS09990 and CAETHG_RS00375 and CAETHG_RS03500 and CAETHG_RS06705 and CAETHG_RS04680 and CAETHG_RS00860 and CAETHG_RS08435 and CAETHG_RS04365.
- NADP + R-3-hydroxypalmitoyl-acyl-carrierprotein- <-> NADPH + 3-oxohexadecanoyl-acp in the cytosol. (3R)-3-Hydroxypalmitoyl-[acyl-carrier-protein]:NADP+ oxidoreductase (EC 1.1.1.100, 2.3.1.85, 2.3.1.86), encoded by CAETHG_RS00375 and CAETHG_RS03500 and CAETHG_RS09990 and CAETHG_RS06705 and CAETHG_RS04680 and CAETHG_RS00860 and CAETHG_RS08435 and CAETHG_RS04365.
- NADP + (R)-3-Hydroxydecanoyl-[acyl-carrier protein] <-> NADPH + H+ + 3-oxodecanoyl-acp in the cytosol. (3R)-3-Hydroxydecanoyl-[acyl-carrier-protein]:NADP+ oxidoreductase (EC 1.1.1.100, 2.3.1.85, 2.3.1.86), encoded by CAETHG_RS00375 and CAETHG_RS09990 and CAETHG_RS03500 and CAETHG_RS06705 and CAETHG_RS04680 and CAETHG_RS00860 and CAETHG_RS08435 and CAETHG_RS04365.
- Myristoyl-ACP + Malonyl-acyl-carrierprotein- -> CO2 + 3-oxohexadecanoyl-acp + ACP in the cytosol. Tetradecanoyl-[acyl-carrier protein]:malonyl-[acyl-carrier-protein] C-acyltransferase (decarboxylating) (EC 2.3.1.179, 2.3.1.180, 2.3.1.41), encoded by CAETHG_RS10005 and CAETHG_RS09985.
- Octanoyl-ACP + Malonyl-acyl-carrierprotein- -> CO2 + 3-oxodecanoyl-acp + ACP in the cytosol. Octanoyl-[acyl-carrier protein]:malonyl-[acyl-carrier-protein] C-acyltransferase (decarboxylating) (EC 2.3.1.179, 2.3.1.180, 2.3.1.41), encoded by CAETHG_RS10005 and CAETHG_RS09985.

Genes: CAETHG_RS09985, CAETHG_RS10005, CAETHG_RS09970, CAETHG_RS03540, CAETHG_RS09980, CAETHG_RS00375, CAETHG_RS03500, CAETHG_RS09990, CAETHG_RS06705, CAETHG_RS04680, CAETHG_RS00860, CAETHG_RS08435, CAETHG_RS04365

Subsystem: Fatty acid biosynthesis